Valine, leucine and isoleucine degradation in Sanguibacteroides justesenii
Subsystem of 1547597.7 (emmamglass/ProbioticsAndWomensHealth), a genome-scale metabolic model of Sanguibacteroides justesenii. It holds 12 reactions and 13 genes.
The model file names no subsystems; reactions are grouped by the subsystem or pathway that their identifiers have in BiGG, VMH, KEGG or MetaCyc, so a group may be only a fragment of its pathway.
Gene identifiers with a prefix, such as dalk:DSCA_58830, appear to be sequence matches in KEGG and can belong to other species.

reaction | equation | compartment | EC | gene rule | PMID
rxn27956_c: Isovaleryl-Coa Dehydrogenase | Isovaleryl-CoA + FAD <=> Dimethylacryloyl-CoA + FADH2 | cytosol | 1.3.8.4, 1.3.99.10, 1.3.99.3 | dalk:DSCA_58830 or lbj:LBJ_1648 | -
rxn20619_c: Propionyl-Coa Carboxylase | ATP + Propionyl-CoA + H2CO3 => D-methylmalonyl-CoA + ADP + Phosphate + H+ | cytosol | 6.4.1.3 | ddf:DEFDS_1228 or jeo:JMA_20660 | -
rxn01996_c: Methylmalonyl-Coa Epimerase | L-methylmalonyl-CoA <=> D-methylmalonyl-CoA | cytosol | 5.1.99.1 | buy:D8S85_00830 | -
rxn20202_c: (R)-Methylmalonyl-Coa Coa-Carbonylmutase | L-methylmalonyl-CoA <=> Succinyl-CoA | cytosol | 5.4.99.2 | buy:D8S85_12690 or buy:D8S85_12695 | -
rxn32720_c: (S)-Methylmalonate semialdehyde:NAD+ oxidoreductase | 3-Oxo-2-methylpropanoate + H2O + NAD <=> Methylmalonate + NADH + 2 H+ | cytosol | 1.2.1.3 | buy:D8S85_09550 | -
rxn38055_c: Valine Transaminase | L-Valine + 2-Oxoglutarate <=> L-Glutamate + 3-Methyl-2-oxobutanoate | cytosol | 2.6.1.42, 2.6.1.6 | buy:D8S85_02170 | -
rxn38053_c: Isoleucine Transaminase | L-Isoleucine + 2-Oxoglutarate <=> L-Glutamate + 3MOP | cytosol | 2.6.1.42 | buy:D8S85_02170 | -
rxn38054_c: BRANCHED-CHAINAMINOTRANSFERLEU-RXN | L-Leucine + 2-Oxoglutarate <=> L-Glutamate + 4MOP | cytosol | 2.6.1.42, 2.6.1.6, 2.6.1.67 | buy:D8S85_02170 | -
rxn35554_c: 3-methyl-2-oxobutanoate dehydrogenase, 4-Methyl-2-oxopentanoate transforming | 4MOP + TPP + H+ <=> 3-Methyl-1-hydroxybutyl-TPP + CO2 | cytosol | 1.2.4.4 | sta:STHERM_c19760 or vbl:L21SP4_02476 or rjg:CCGE525_15585 or stq:Spith_2022 | -
rxn35553_c: 3-methyl-2-oxobutanoate dehydrogenase, 3-Methyl-2-oxopentanoate transforming | 3MOP + TPP + H+ <=> 2-Methyl-1-hydroxybutyl-TPP + CO2 | cytosol | 1.2.4.4 | sta:STHERM_c19760 or vbl:L21SP4_02476 or rjg:CCGE525_15585 or stq:Spith_2022 | -
rxn35549_c: 3-methyl-2-oxobutanoate dehydrogenase | TPP + H+ + 3-Methyl-2-oxobutanoate <=> CO2 + 2-Methyl-1-hydroxypropyl-TPP | cytosol | 1.2.4.4 | sta:STHERM_c19760 or vbl:L21SP4_02476 or rjg:CCGE525_15585 or stq:Spith_2022 | -
rxn35551_c: 3-methyl-2-oxobutanoate dehydrogenase, 2-Methyl-1-hydroxypropyl-ThPP transforming | 2-Methyl-1-hydroxypropyl-TPP + Lipoamide <=> TPP + S-(2-Methylpropionyl)-dihydrolipoamide | cytosol | 1.2.4.4 | sta:STHERM_c19760 or vbl:L21SP4_02476 or rjg:CCGE525_15585 or stq:Spith_2022 | -

Genes: dalk:DSCA_58830, lbj:LBJ_1648, ddf:DEFDS_1228, jeo:JMA_20660, sta:STHERM_c19760, vbl:L21SP4_02476, rjg:CCGE525_15585, stq:Spith_2022, buy:D8S85_00830, buy:D8S85_12690, buy:D8S85_12695, buy:D8S85_09550, buy:D8S85_02170